Fatty acid metabolism - Planctopirus limnophila
KEGG pathway plm01212
Organism: Planctopirus limnophila (Prokaryotes > Bacteria > Planctomycetota > Planctopirus)
Genes are placed on KEGG's reference pathway by orthology. The organism may not use every step.
Class: Pathway map

[Fatty acid biosynthesis, elongation (module M00083, complete in this genome)]
(1) Acetyl-[acyl-carrier protein] + Malonyl-[acyl-carrier protein] => Acetoacetyl-[acp]. Acetyl-[acyl-carrier protein] + Malonyl-[acyl-carrier protein] <=> Acetoacetyl-[acp] + CO2 + Acyl-carrier protein (R04355, EC 2.3.1.179). Catalysed by 3-oxoacyl-[acyl-carrier-protein] synthase II: Plim_1694, Plim_2562, Plim_2564, Plim_3120, Plim_3658.
(2) Acetoacetyl-[acp] => (3R)-3-Hydroxybutanoyl-[acyl-carrier protein]. (3R)-3-Hydroxybutanoyl-[acyl-carrier protein] + NADP+ <=> Acetoacetyl-[acp] + NADPH + H+ (R04533, EC 1.1.1.100). Catalysed by 3-oxoacyl-[acyl-carrier protein] reductase: Plim_0880, Plim_1144, Plim_2034, Plim_3123, Plim_3965.
(3) (3R)-3-Hydroxybutanoyl-[acyl-carrier protein] => But-2-enoyl-[acyl-carrier protein]. (3R)-3-Hydroxybutanoyl-[acyl-carrier protein] <=> But-2-enoyl-[acyl-carrier protein] + H2O (R04428, EC 4.2.1.59). Catalysed by 3-hydroxyacyl-[acyl-carrier-protein] dehydratase: Plim_3121, Plim_3124, Plim_3297.
(4) But-2-enoyl-[acyl-carrier protein] => Butyryl-[acp]. Butyryl-[acp] + NAD+ <=> But-2-enoyl-[acyl-carrier protein] + NADH + H+ (R04429, EC 1.3.1.9). Catalysed by enoyl-[acyl-carrier protein] reductase I: Plim_3893. Alternatively: Butyryl-[acp] + NADP+ <=> But-2-enoyl-[acyl-carrier protein] + NADPH + H+ (R04430, EC 1.3.1.10, 1.3.1.104). Catalysed by enoyl-[acyl-carrier protein] reductase I: Plim_3893; enoyl-[acyl-carrier protein] reductase III: Plim_1674.
(5) Butyryl-[acp] + Malonyl-[acyl-carrier protein] => 3-Oxohexanoyl-[acp]. Butyryl-[acp] + Malonyl-[acyl-carrier protein] <=> 3-Oxohexanoyl-[acp] + CO2 + Acyl-carrier protein (R04952, EC 2.3.1.179). Catalysed by 3-oxoacyl-[acyl-carrier-protein] synthase II: Plim_1694, Plim_2562, Plim_2564, Plim_3120, Plim_3658.
(6) 3-Oxohexanoyl-[acp] => (3R)-3-Hydroxyhexanoyl-[acyl-carrier protein]. (3R)-3-Hydroxyhexanoyl-[acyl-carrier protein] + NADP+ <=> 3-Oxohexanoyl-[acp] + NADPH + H+ (R04953, EC 1.1.1.100). Catalysed by 3-oxoacyl-[acyl-carrier protein] reductase: Plim_0880, Plim_1144, Plim_2034, Plim_3123, Plim_3965.
(7) (3R)-3-Hydroxyhexanoyl-[acyl-carrier protein] => trans-Hex-2-enoyl-[acp]. (3R)-3-Hydroxyhexanoyl-[acyl-carrier protein] <=> trans-Hex-2-enoyl-[acp] + H2O (R04954, EC 4.2.1.59). Catalysed by 3-hydroxyacyl-[acyl-carrier-protein] dehydratase: Plim_3121, Plim_3124, Plim_3297.
(8) trans-Hex-2-enoyl-[acp] => Hexanoyl-[acp]. Hexanoyl-[acp] + NAD+ <=> trans-Hex-2-enoyl-[acp] + NADH + H+ (R04955, EC 1.3.1.9). Catalysed by enoyl-[acyl-carrier protein] reductase I: Plim_3893. Alternatively: Hexanoyl-[acp] + NADP+ <=> trans-Hex-2-enoyl-[acp] + NADPH + H+ (R04956, EC 1.3.1.10, 1.3.1.104). Catalysed by enoyl-[acyl-carrier protein] reductase I: Plim_3893; enoyl-[acyl-carrier protein] reductase III: Plim_1674.
(9) Hexanoyl-[acp] + Malonyl-[acyl-carrier protein] => 3-Oxooctanoyl-[acp]. Hexanoyl-[acp] + Malonyl-[acyl-carrier protein] <=> 3-Oxooctanoyl-[acp] + CO2 + Acyl-carrier protein (R04957, EC 2.3.1.179). Catalysed by 3-oxoacyl-[acyl-carrier-protein] synthase II: Plim_1694, Plim_2562, Plim_2564, Plim_3120, Plim_3658.
(10) 3-Oxooctanoyl-[acp] => (3R)-3-Hydroxyoctanoyl-[acyl-carrier protein]. (3R)-3-Hydroxyoctanoyl-[acyl-carrier protein] + NADP+ <=> 3-Oxooctanoyl-[acp] + NADPH + H+ (R04536, EC 1.1.1.100). Catalysed by 3-oxoacyl-[acyl-carrier protein] reductase: Plim_0880, Plim_1144, Plim_2034, Plim_3123, Plim_3965.
(11) (3R)-3-Hydroxyoctanoyl-[acyl-carrier protein] => trans-Oct-2-enoyl-[acp]. (3R)-3-Hydroxyoctanoyl-[acyl-carrier protein] <=> trans-Oct-2-enoyl-[acp] + H2O (R04537, EC 4.2.1.59). Catalysed by 3-hydroxyacyl-[acyl-carrier-protein] dehydratase: Plim_3121, Plim_3124, Plim_3297.
(12) trans-Oct-2-enoyl-[acp] => Octanoyl-[acp]. Octanoyl-[acp] + NAD+ <=> trans-Oct-2-enoyl-[acp] + NADH + H+ (R04958, EC 1.3.1.9). Catalysed by enoyl-[acyl-carrier protein] reductase I: Plim_3893. Alternatively: Octanoyl-[acp] + NADP+ <=> trans-Oct-2-enoyl-[acp] + NADPH + H+ (R04959, EC 1.3.1.10, 1.3.1.104). Catalysed by enoyl-[acyl-carrier protein] reductase I: Plim_3893; enoyl-[acyl-carrier protein] reductase III: Plim_1674.
(13) Octanoyl-[acp] + Malonyl-[acyl-carrier protein] => 3-Oxodecanoyl-[acp]. Octanoyl-[acp] + Malonyl-[acyl-carrier protein] <=> 3-Oxodecanoyl-[acp] + CO2 + Acyl-carrier protein (R04960, EC 2.3.1.179). Catalysed by 3-oxoacyl-[acyl-carrier-protein] synthase II: Plim_1694, Plim_2562, Plim_2564, Plim_3120, Plim_3658.
(14) 3-Oxodecanoyl-[acp] => (3R)-3-Hydroxydecanoyl-[acyl-carrier protein]. (3R)-3-Hydroxydecanoyl-[acyl-carrier protein] + NADP+ <=> 3-Oxodecanoyl-[acp] + NADPH (R04534, EC 1.1.1.100). Catalysed by 3-oxoacyl-[acyl-carrier protein] reductase: Plim_0880, Plim_1144, Plim_2034, Plim_3123, Plim_3965.
(15) (3R)-3-Hydroxydecanoyl-[acyl-carrier protein] => trans-Dec-2-enoyl-[acp]. (3R)-3-Hydroxydecanoyl-[acyl-carrier protein] <=> trans-Dec-2-enoyl-[acp] + H2O (R04535, EC 4.2.1.59). Catalysed by 3-hydroxyacyl-[acyl-carrier-protein] dehydratase: Plim_3121, Plim_3124, Plim_3297.
(16) trans-Dec-2-enoyl-[acp] => Decanoyl-[acp]. Decanoyl-[acp] + NAD+ <=> trans-Dec-2-enoyl-[acp] + NADH + H+ (R04961, EC 1.3.1.9). Catalysed by enoyl-[acyl-carrier protein] reductase I: Plim_3893. Alternatively: Decanoyl-[acp] + NADP+ <=> trans-Dec-2-enoyl-[acp] + NADPH + H+ (R04962, EC 1.3.1.10, 1.3.1.104). Catalysed by enoyl-[acyl-carrier protein] reductase I: Plim_3893; enoyl-[acyl-carrier protein] reductase III: Plim_1674.
(17) Decanoyl-[acp] + Malonyl-[acyl-carrier protein] => 3-Oxododecanoyl-[acp]. Decanoyl-[acp] + Malonyl-[acyl-carrier protein] <=> 3-Oxododecanoyl-[acp] + CO2 + Acyl-carrier protein (R04963, EC 2.3.1.179). Catalysed by 3-oxoacyl-[acyl-carrier-protein] synthase II: Plim_1694, Plim_2562, Plim_2564, Plim_3120, Plim_3658.
(18) 3-Oxododecanoyl-[acp] => (3R)-3-Hydroxydodecanoyl-[acyl-carrier protein]. (3R)-3-Hydroxydodecanoyl-[acyl-carrier protein] + NADP+ <=> 3-Oxododecanoyl-[acp] + NADPH + H+ (R04964, EC 1.1.1.100). Catalysed by 3-oxoacyl-[acyl-carrier protein] reductase: Plim_0880, Plim_1144, Plim_2034, Plim_3123, Plim_3965.
(19) (3R)-3-Hydroxydodecanoyl-[acyl-carrier protein] => trans-Dodec-2-enoyl-[acp]. (3R)-3-Hydroxydodecanoyl-[acyl-carrier protein] <=> trans-Dodec-2-enoyl-[acp] + H2O (R04965, EC 4.2.1.59). Catalysed by 3-hydroxyacyl-[acyl-carrier-protein] dehydratase: Plim_3121, Plim_3124, Plim_3297.
(20) trans-Dodec-2-enoyl-[acp] => Dodecanoyl-[acyl-carrier protein]. Dodecanoyl-[acyl-carrier protein] + NAD+ <=> trans-Dodec-2-enoyl-[acp] + NADH + H+ (R04724, EC 1.3.1.9). Catalysed by enoyl-[acyl-carrier protein] reductase I: Plim_3893. Alternatively: Dodecanoyl-[acyl-carrier protein] + NADP+ <=> trans-Dodec-2-enoyl-[acp] + NADPH + H+ (R04725, EC 1.3.1.10, 1.3.1.104). Catalysed by enoyl-[acyl-carrier protein] reductase I: Plim_3893; enoyl-[acyl-carrier protein] reductase III: Plim_1674.
(21) Dodecanoyl-[acyl-carrier protein] + Malonyl-[acyl-carrier protein] => 3-Oxotetradecanoyl-[acp]. Dodecanoyl-[acyl-carrier protein] + Malonyl-[acyl-carrier protein] <=> 3-Oxotetradecanoyl-[acp] + CO2 + Acyl-carrier protein (R04726, EC 2.3.1.179). Catalysed by 3-oxoacyl-[acyl-carrier-protein] synthase II: Plim_1694, Plim_2562, Plim_2564, Plim_3120, Plim_3658.
(22) 3-Oxotetradecanoyl-[acp] => (3R)-3-Hydroxytetradecanoyl-[acyl-carrier protein]. (3R)-3-Hydroxytetradecanoyl-[acyl-carrier protein] + NADP+ <=> 3-Oxotetradecanoyl-[acp] + NADPH + H+ (R04566, EC 1.1.1.100). Catalysed by 3-oxoacyl-[acyl-carrier protein] reductase: Plim_0880, Plim_1144, Plim_2034, Plim_3123, Plim_3965.
(23) (3R)-3-Hydroxytetradecanoyl-[acyl-carrier protein] => trans-Tetradec-2-enoyl-[acp]. (3R)-3-Hydroxytetradecanoyl-[acyl-carrier protein] <=> trans-Tetradec-2-enoyl-[acp] + H2O (R04568, EC 4.2.1.59). Catalysed by 3-hydroxyacyl-[acyl-carrier-protein] dehydratase: Plim_3121, Plim_3124, Plim_3297.
(24) trans-Tetradec-2-enoyl-[acp] => Tetradecanoyl-[acp]. Tetradecanoyl-[acp] + NAD+ <=> trans-Tetradec-2-enoyl-[acp] + NADH + H+ (R04966, EC 1.3.1.9). Catalysed by enoyl-[acyl-carrier protein] reductase I: Plim_3893. Alternatively: Tetradecanoyl-[acp] + NADP+ <=> trans-Tetradec-2-enoyl-[acp] + NADPH + H+ (R04967, EC 1.3.1.10, 1.3.1.104). Catalysed by enoyl-[acyl-carrier protein] reductase I: Plim_3893; enoyl-[acyl-carrier protein] reductase III: Plim_1674.
(25) Tetradecanoyl-[acp] + Malonyl-[acyl-carrier protein] => 3-Oxohexadecanoyl-[acp]. Tetradecanoyl-[acp] + Malonyl-[acyl-carrier protein] <=> 3-Oxohexadecanoyl-[acp] + CO2 + Acyl-carrier protein (R04968, EC 2.3.1.179). Catalysed by 3-oxoacyl-[acyl-carrier-protein] synthase II: Plim_1694, Plim_2562, Plim_2564, Plim_3120, Plim_3658.
(26) 3-Oxohexadecanoyl-[acp] => (3R)-3-Hydroxypalmitoyl-[acyl-carrier protein]. (3R)-3-Hydroxypalmitoyl-[acyl-carrier protein] + NADP+ <=> 3-Oxohexadecanoyl-[acp] + NADPH + H+ (R04543, EC 1.1.1.100). Catalysed by 3-oxoacyl-[acyl-carrier protein] reductase: Plim_0880, Plim_1144, Plim_2034, Plim_3123, Plim_3965.
(27) (3R)-3-Hydroxypalmitoyl-[acyl-carrier protein] => trans-Hexadec-2-enoyl-[acp]. (3R)-3-Hydroxypalmitoyl-[acyl-carrier protein] <=> trans-Hexadec-2-enoyl-[acp] + H2O (R04544, EC 4.2.1.59). Catalysed by 3-hydroxyacyl-[acyl-carrier-protein] dehydratase: Plim_3121, Plim_3124, Plim_3297.
(28) trans-Hexadec-2-enoyl-[acp] => Hexadecanoyl-[acp]. Hexadecanoyl-[acp] + NAD+ <=> trans-Hexadec-2-enoyl-[acp] + NADH + H+ (R04969, EC 1.3.1.9). Catalysed by enoyl-[acyl-carrier protein] reductase I: Plim_3893. Alternatively: Hexadecanoyl-[acp] + NADP+ <=> trans-Hexadec-2-enoyl-[acp] + NADPH + H+ (R04970, EC 1.3.1.10, 1.3.1.104). Catalysed by enoyl-[acyl-carrier protein] reductase I: Plim_3893; enoyl-[acyl-carrier protein] reductase III: Plim_1674.

[Fatty acid biosynthesis, initiation (module M00082, complete in this genome)]
(1) Acetyl-CoA => Malonyl-CoA. ATP + Acetyl-CoA + HCO3- <=> ADP + Orthophosphate + Malonyl-CoA (R00742, EC 6.4.1.2). Catalysed by acetyl-CoA carboxylase, biotin carboxylase subunit: Plim_0063; acetyl-CoA carboxylase carboxyl transferase subunit alpha: Plim_2174; acetyl-CoA carboxylase carboxyl transferase subunit beta: Plim_0650; acetyl-CoA carboxylase biotin carboxyl carrier protein: Plim_0064.
(2) Malonyl-CoA => Malonyl-[acyl-carrier protein]. Malonyl-CoA + Acyl-carrier protein <=> CoA + Malonyl-[acyl-carrier protein] (R01626, EC 2.3.1.39). Catalysed by [acyl-carrier-protein] S-malonyltransferase: Plim_2566.
(3) From the substrate of step 1: Acetyl-CoA => Acetyl-[acyl-carrier protein]. Reaction R01624. No gene is listed for this step.
(4) Acetyl-[acyl-carrier protein] + Malonyl-[acyl-carrier protein] => Acetoacetyl-[acp]. Reaction R04355 (Plim_1694, Plim_2562, Plim_2564, Plim_3120, Plim_3658), as in step 1 of module M00083.
Alternative to steps 3-4: Acetyl-CoA + Malonyl-[acyl-carrier protein] => Acetoacetyl-[acp]. Acetyl-CoA + Malonyl-[acyl-carrier protein] <=> Acetoacetyl-[acp] + CoA + CO2 (R10707, EC 2.3.1.180). Catalysed by 3-oxoacyl-[acyl-carrier-protein] synthase III: Plim_2221.

[Further reactions]
Hexadecanoyl-[acp] => 3-Oxostearoyl-[acp]. Hexadecanoyl-[acp] + Malonyl-[acyl-carrier protein] <=> 3-Oxostearoyl-[acp] + Acyl-carrier protein + CO2 (R07762, EC 2.3.1.179). Catalysed by 3-oxoacyl-[acyl-carrier-protein] synthase II: Plim_1694, Plim_2562, Plim_2564, Plim_3120, Plim_3658.
3-Oxostearoyl-[acp] => (3R)-3-Hydroxyoctadecanoyl-[acyl-carrier protein]. 3-Oxostearoyl-[acp] + NADPH + H+ <=> (3R)-3-Hydroxyoctadecanoyl-[acyl-carrier protein] + NADP+ (R07763, EC 1.1.1.100). Catalysed by 3-oxoacyl-[acyl-carrier protein] reductase: Plim_0880, Plim_1144, Plim_2034, Plim_3123, Plim_3965.
(3R)-3-Hydroxyoctadecanoyl-[acyl-carrier protein] => (2E)-Octadecenoyl-[acp]. (3R)-3-Hydroxyoctadecanoyl-[acyl-carrier protein] <=> (2E)-Octadecenoyl-[acp] + H2O (R07764, EC 2.3.1.-, 4.2.1.-). Catalysed by 3-hydroxyacyl-[acyl-carrier-protein] dehydratase: Plim_3121, Plim_3124, Plim_3297.
(2E)-Octadecenoyl-[acp] => Octadecanoyl-[acyl-carrier protein]. (2E)-Octadecenoyl-[acp] + NADH + H+ <=> Octadecanoyl-[acyl-carrier protein] + NAD+ (R07765, EC 1.3.1.9). Catalysed by enoyl-[acyl-carrier protein] reductase I: Plim_3893.

[Modules complete in this genome]
Fatty acid biosynthesis, initiation (M00082)
Fatty acid biosynthesis, elongation (M00083)

[Related pathways]
Citrate cycle (TCA cycle)
